Reactions with no subsystem in Komagataella phaffii GS115 (part 57 of 128)
Subsystem of pcSecPichia (edkerk/pcSecYeastSpecies), a genome-scale metabolic model of Komagataella phaffii GS115. It holds 18061 reactions and 849 genes.

9516. r_PAS_chr4_0872_subunit_degradation
   208 H2O + 208 ATP + PAS_chr4_0872_subunit → 208 H+ + 208 Phosphate + 10 L-Glutamine + 15 L-Glutamate + 208 ADP + 5 L-Methionine + 12 L-Serine + 6 L-Alanine + 11 L-Aspartate + 5 Glycine + 6 L-Asparagine + 21 L-Arginine + L-Tryptophan + 2 L-Phenylalanine + 22 L-Lysine + 2 L-Tyrosine + 6 L-Threonine + 12 L-Leucine + 6 L-Histidine + 5 L-Valine + 4 L-Proline + 10 L-Isoleucine  (cytoplasm)

9517. r_PAS_chr4_0901_subunit_degradation
   366 H2O + 366 ATP + PAS_chr4_0901_subunit → 366 H+ + 366 Phosphate + 6 L-Glutamine + 28 L-Glutamate + 366 ADP + 8 L-Methionine + 26 L-Serine + 15 L-Alanine + 22 L-Aspartate + 14 Glycine + 11 L-Asparagine + 22 L-Arginine + 14 L-Phenylalanine + 31 L-Lysine + 4 L-Tyrosine + 16 L-Threonine + L-Cysteine + 24 L-Leucine + 4 L-Histidine + 13 L-Valine + 8 L-Proline + 16 L-Isoleucine  (cytoplasm)

9518. r_PAS_chr4_0930_subunit_degradation
   964 H2O + 964 ATP + PAS_chr4_0930_subunit → 964 H+ + 964 Phosphate + 34 L-Glutamine + 68 L-Glutamate + 964 ADP + 8 L-Methionine + 60 L-Serine + 31 L-Alanine + 60 L-Aspartate + 23 Glycine + 38 L-Asparagine + 32 L-Arginine + 5 L-Tryptophan + 36 L-Phenylalanine + 72 L-Lysine + 19 L-Tyrosine + 39 L-Threonine + 4 L-Cysteine + 73 L-Leucine + 15 L-Histidine + 47 L-Valine + 33 L-Proline + 46 L-Isoleucine  (cytoplasm)

9519. r_PAS_chr4_0952_subunit_degradation
   305 H2O + 305 ATP + PAS_chr4_0952_subunit → 305 H+ + 305 Phosphate + 9 L-Glutamine + 23 L-Glutamate + 305 ADP + 4 L-Methionine + 20 L-Serine + 18 L-Alanine + 6 L-Aspartate + 11 Glycine + 18 L-Asparagine + 14 L-Arginine + 2 L-Tryptophan + 10 L-Phenylalanine + 31 L-Lysine + 5 L-Tyrosine + 12 L-Threonine + 19 L-Leucine + 6 L-Histidine + 9 L-Valine + 10 L-Proline + 9 L-Isoleucine  (cytoplasm)

9520. r_PAS_chr4_0966_subunit_degradation
   781 H2O + 781 ATP + PAS_chr4_0966_subunit → 781 H+ + 781 Phosphate + 23 L-Glutamine + 54 L-Glutamate + 781 ADP + 9 L-Methionine + 42 L-Serine + 39 L-Alanine + 28 L-Aspartate + 25 Glycine + 39 L-Asparagine + 34 L-Arginine + L-Tryptophan + 25 L-Phenylalanine + 56 L-Lysine + 17 L-Tyrosine + 30 L-Threonine + 7 L-Cysteine + 68 L-Leucine + 12 L-Histidine + 39 L-Valine + 22 L-Proline + 32 L-Isoleucine  (cytoplasm)

9521. dummyER_DSB_PDI_BIP_NEFS_complex Formation of folding complex with Kar2ATP and disulfide bond formation (dummyER_DSB_sec_BIP_NEFS_complex)
   dummyER → dummyER_Kar2ATPcplx  (endoplasmic reticulum)

9522. dummyER_degradation_misfolding_c
   dummyER_misfolding → dummyER_subunit  (cytoplasm)

9523. dummyER DSB GPI G6 OG M1 M8 GLNG Golgi N linked glycosylation I sec Och1p complex (dummyER_GLNG_Golgi_N_linked_glycosylation_I_sec_Och1p_complex)
   0.128486 GDP-D-mannose + dummyER_DSB_GPI_G6_OG_M1_M8 → 0.128486 GDP + dummyER_DSB_GPI_G6_OG_M1_M8_GNG_G1  (Golgi)

9524. dummyER DSB GPI G6 OG M1 M8 GLNG Golgi N linked glycosylation II sec MPOLI complex (dummyER_GLNG_Golgi_N_linked_glycosylation_II_sec_MPOLI_complex)
   0.231275 GDP-D-mannose + dummyER_DSB_GPI_G6_OG_M1_M8_GNG_G1 → 0.231275 GDP + dummyER_DSB_GPI_G6_OG_M1_M8_GNG_G2  (Golgi)

9525. dummyER DSB GPI G6 OG M1 M8 GLNG Golgi N linked glycosylation III sec MPoLII complex (dummyER_GLNG_Golgi_N_linked_glycosylation_III_sec_MPoLII_complex)
   0.770918 GDP-D-mannose + dummyER_DSB_GPI_G6_OG_M1_M8_GNG_G2 → 0.770918 GDP + dummyER_DSB_GPI_G6_OG_M1_M8_GNG_G3  (Golgi)

9526. dummyER DSB GPI G6 OG M1 M8 GLNG Golgi N linked glycosylation II sec Mnn2pA complex (dummyER_GLNG_Golgi_N_linked_glycosylation_II_sec_Mnn2pA_complex)
   0.0256973 GDP-D-mannose + dummyER_DSB_GPI_G6_OG_M1_M8_GNG_G3 → 0.0256973 GDP + dummyER_DSB_GPI_G6_OG_M1_M8_GNG_G4  (Golgi)

9527. dummyER DSB GPI G6 OG M1 M8 GNG G4 GLOG Golgi O linked manosylation I sec KTR complex (dummyER_GLOG_Golgi_O_linked_manosylation_I_sec_KTR_complex)
   0.108975 GDP-D-mannose + dummyER_DSB_GPI_G6_OG_M1_M8_GNG_G4 → 0.108975 GDP + dummyER_DSB_GPI_G6_OG_M1_M8_GNG_G4_GOG_G1  (Golgi)

9528. dummyER_DSB_GPI_G6_OG_M1_M8_GNG_G4_GOG_G1 Mature (dummyER_Mature)
   dummyER_DSB_GPI_G6_OG_M1_M8_GNG_G4_GOG_G1 → dummyER_DSB_GPI_G6_OG_M1_M8_GNG_G4_GOG_G1_mature  (Golgi)

9529. dummyER DSB GPI G6 OG M1 M8 GLNG Golgi N linked glycosylation II sec Mnn2pB complex (dummyER_GLNG_Golgi_N_linked_glycosylation_II_sec_Mnn2pB_complex)
   0.0256973 GDP-D-mannose + dummyER_DSB_GPI_G6_OG_M1_M8_GNG_G3 → 0.0256973 GDP + dummyER_DSB_GPI_G6_OG_M1_M8_GNG_G4  (Golgi)

9530. dummyER DSB GPI G6 OG M1 M8 GLNG Golgi N linked glycosylation II sec Mnn2pC complex (dummyER_GLNG_Golgi_N_linked_glycosylation_II_sec_Mnn2pC_complex)
   0.0256973 GDP-D-mannose + dummyER_DSB_GPI_G6_OG_M1_M8_GNG_G3 → 0.0256973 GDP + dummyER_DSB_GPI_G6_OG_M1_M8_GNG_G4  (Golgi)

9531. 3'-phosphoadenylyl-sulfate sulfohydrolase; (PAPSH)
   H2O + 3'-Phosphoadenylyl sulfate → 2 H+ + Adenosine 3',5'-bisphosphate + Sulfate  (cytoplasm)

9532. sulfate adenylyltransferase (ADP) (SLFAT_no_1_fwd)
   H+ + ADP + Sulfate → Phosphate + Adenosine 5'-phosphosulfate  (cytoplasm)
   Genes: PAS_chr1-1_0323

9533. sulfate adenylyltransferase (ADP) (SLFAT_no_1_rvs)
   Phosphate + Adenosine 5'-phosphosulfate → H+ + ADP + Sulfate  (cytoplasm)
   Genes: PAS_chr1-1_0323

9534. sulfate adenylyltransferase (SADT_no_1_fwd)
   H+ + ATP + Sulfate → Diphosphate + Adenosine 5'-phosphosulfate  (cytoplasm)
   Genes: PAS_chr1-4_0253

9535. adenylyl-sulfate kinase (ADSK_no_1_fwd)
   ATP + Adenosine 5'-phosphosulfate → H+ + ADP + 3'-Phosphoadenylyl sulfate  (cytoplasm)
   Genes: PAS_chr3_0667

9536. 3',5'-bisphosphate nucleotidase (paps) (BPNT2_no_1_fwd)
   H2O + 3'-Phosphoadenylyl sulfate → Phosphate + Adenosine 5'-phosphosulfate  (cytoplasm)
   Genes: PAS_chr2-1_0547

9537. phosphatidylglycerol phosphate phosphatase A, yeast-specific, mitochondrial (PGPPAm_PP)
   H2O + Phosphatidylglycerophosphate, yeast-specific → Phosphate + Phosphatidylglycerol, yeast-specific  (mitochondrion)

9538. cardiolipin synthase, yeast-specific, mitochondrial (CLPNSm_PP_no_1_fwd)
   CDP-diacylglycerol + Phosphatidylglycerol, yeast-specific → H+ + CMP + Cardiolipin, yeast-specific  (mitochondrion)
   Genes: PAS_chr3_0570

9539. cardiolipin acylhydrolase (CLPNAH_no_1_fwd)
   H2O + Cardiolipin, yeast-specific → H+ + Monolysocardiolipin + Average fatty acid  (mitochondrion)
   Genes: PAS_chr2-1_0786

9540. monolysocardiolipin acyltransferase (MLCLPNAT_no_1_fwd)
   Average acyl-CoA + Monolysocardiolipin → CoA + Cardiolipin, yeast-specific  (mitochondrion)
   Genes: PAS_chr3_0845

9541. cardiolipin acylhydrolase (CLPNAH_no_2_fwd)
   H2O + Cardiolipin, yeast-specific → H+ + Monolysocardiolipin + Average fatty acid  (mitochondrion)
   Genes: PAS_chr2-1_0242

9542. acylation of GPI inositol at 2 position, GPI-anchor assembly, step 3
   Palmitoyl-CoA + 6-(alpha-D-glucosaminyl)-1-phosphatidyl-1D-myo-inositol → CoA + 6-(alpha-D-glucosaminyl)-O-acyl-1-phosphatidyl-1D-myo-inositol  (endoplasmic reticulum)

9543. nucleoside-diphosphate kinase (ATP:dIDP) (NDPK10_no_1_fwd)
   ATP + dIDP → ADP + dITP  (cytoplasm)
   Genes: PAS_chr2-2_0059

9544. nucleoside-diphosphate kinase (ATP:dIDP) (NDPK10_no_1_rvs)
   ADP + dITP → ATP + dIDP  (cytoplasm)
   Genes: PAS_chr2-2_0059

9545. nucleoside-triphosphatase (ITP) (NTP10_no_1_fwd)
   H2O + ITP → H+ + Phosphate + IDP  (cytoplasm)
   Genes: PAS_chr1-1_0063

9546. nucleoside-diphosphatase (IDP) (NDP10_no_1_fwd)
   H2O + IDP → H+ + Phosphate + IMP  (cytoplasm)
   Genes: PAS_chr1-1_0063

9547. adentylate kinase (ITP) (ADK4_no_1_rvs)
   ADP + IDP → AMP + ITP  (cytoplasm)
   Genes: PAS_chr3_0257

9548. adentylate kinase (ITP) (ADK4_no_1_fwd)
   AMP + ITP → ADP + IDP  (cytoplasm)
   Genes: PAS_chr3_0257

9549. nucleoside-diphosphate kinase (ATP:IDP) (NDPK9_no_1_fwd)
   ATP + IDP → ADP + ITP  (cytoplasm)
   Genes: PAS_chr2-2_0059

9550. nucleoside-diphosphate kinase (ATP:IDP) (NDPK9_no_1_rvs)
   ADP + ITP → ATP + IDP  (cytoplasm)
   Genes: PAS_chr2-2_0059

9551. fatty-acid--CoA ligase (octadecanoate) (FACOAL180p_no_1_fwd)
   CoA + ATP + octadecanoate → Diphosphate + AMP + Stearoyl-CoA  (peroxisome)
   Genes: PAS_chr4_0352

9552. peroxisomal acyl-CoA thioesterase (PTE8x_no_1_fwd)
   H2O + Stearoyl-CoA → CoA + H+ + octadecanoate  (peroxisome)
   Genes: PAS_chr2-1_0545

9553. fatty-acid--CoA ligase (octadecanoate) (FACOAL180p_no_2_fwd)
   CoA + ATP + octadecanoate → Diphosphate + AMP + Stearoyl-CoA  (peroxisome)
   Genes: PAS_chr2-1_0545

9554. acyl-CoA oxidase (octadecanoyl-CoA), peroxisomal (ACOAO8p_no_1_fwd)
   Oxygen + Stearoyl-CoA → H2O2 + trans-Octadec-2-enoyl-CoA  (peroxisome)
   Genes: PAS_chr1-4_0538

9555. 3-hydroxyacyl-CoA dehydratase (3-hydroxyoctadecanoyl-CoA), peroxisomal (ECOAH8p_no_1_rvs)
   H2O + trans-Octadec-2-enoyl-CoA → (S)-3-Hydroxyoctadecanoyl-CoA  (peroxisome)
   Genes: PAS_chr2-1_0776

9556. 3-hydroxyacyl-CoA dehydratase (3-hydroxyoctadecanoyl-CoA), peroxisomal (ECOAH8p_no_1_fwd)
   (S)-3-Hydroxyoctadecanoyl-CoA → H2O + trans-Octadec-2-enoyl-CoA  (peroxisome)
   Genes: PAS_chr2-1_0776

9557. 3-hydroxyacyl-CoA dehydratase (3-hydroxyoctadecanoyl-CoA), peroxisomal (ECOAH8p_no_2_rvs)
   H2O + trans-Octadec-2-enoyl-CoA → (S)-3-Hydroxyoctadecanoyl-CoA  (peroxisome)
   Genes: PAS_chr4_0338

9558. 3-hydroxyacyl-CoA dehydratase (3-hydroxyoctadecanoyl-CoA), peroxisomal (ECOAH8p_no_2_fwd)
   (S)-3-Hydroxyoctadecanoyl-CoA → H2O + trans-Octadec-2-enoyl-CoA  (peroxisome)
   Genes: PAS_chr4_0338

9559. 3-hydroxyacyl-CoA dehydrogenase (3-oxooctadecanoyl-CoA), peroxisomal (HACD8p_no_1_rvs)
   NAD+ + (S)-3-Hydroxyoctadecanoyl-CoA → H+ + NADH + 3-Oxooctadecanoyl-CoA  (peroxisome)
   Genes: PAS_chr4_0368

9560. acetyl-CoA acyltransferase (hexadecanoyl-CoA), peroxisomal (ACACT8p_no_1_fwd)
   CoA + 3-Oxooctadecanoyl-CoA → Acetyl-CoA + Palmitoyl-CoA  (peroxisome)
   Genes: PAS_chr2-2_0267

9561. peroxisomal acyl-CoA thioesterase (PTE2x_no_1_fwd)
   H2O + Palmitoyl-CoA → CoA + H+ + Hexadecanoate  (peroxisome)
   Genes: PAS_chr2-1_0545

9562. fatty-acid--CoA ligase (hexadecanoate), peroxisomal (FACOAL160p_no_1_fwd)
   CoA + ATP + Hexadecanoate → Diphosphate + AMP + Palmitoyl-CoA  (peroxisome)
   Genes: PAS_chr4_0352

9563. acyl-CoA oxidase (hexadecanoyl-CoA), peroxisomal (ACOAO7p_no_1_fwd)
   Oxygen + Palmitoyl-CoA → H2O2 + trans-Hexadec-2-enoyl-CoA  (peroxisome)
   Genes: PAS_chr1-4_0538

9564. 3-hydroxyacyl-CoA dehydratase (3-hydroxyhexadecanoyl-CoA), peroxisomal (ECOAH7p_no_1_rvs)
   H2O + trans-Hexadec-2-enoyl-CoA → (S)-3-Hydroxyhexadecanoyl-CoA  (peroxisome)
   Genes: PAS_chr2-1_0776

9565. 3-hydroxyacyl-CoA dehydratase (3-hydroxyhexadecanoyl-CoA), peroxisomal (ECOAH7p_no_1_fwd)
   (S)-3-Hydroxyhexadecanoyl-CoA → H2O + trans-Hexadec-2-enoyl-CoA  (peroxisome)
   Genes: PAS_chr2-1_0776

9566. 3-hydroxyacyl-CoA dehydratase (3-hydroxyhexadecanoyl-CoA), peroxisomal (ECOAH7p_no_2_rvs)
   H2O + trans-Hexadec-2-enoyl-CoA → (S)-3-Hydroxyhexadecanoyl-CoA  (peroxisome)
   Genes: PAS_chr4_0338

9567. 3-hydroxyacyl-CoA dehydratase (3-hydroxyhexadecanoyl-CoA), peroxisomal (ECOAH7p_no_2_fwd)
   (S)-3-Hydroxyhexadecanoyl-CoA → H2O + trans-Hexadec-2-enoyl-CoA  (peroxisome)
   Genes: PAS_chr4_0338

9568. 3-hydroxyacyl-CoA dehydrogenase (3-oxohexadecanoyl-CoA), peroxisomal (HACD7p_no_1_rvs)
   NAD+ + (S)-3-Hydroxyhexadecanoyl-CoA → H+ + NADH + 3-Oxohexadecanoyl-CoA  (peroxisome)
   Genes: PAS_chr4_0368

9569. acetyl-CoA acyltransferase (tetradecanoyl-CoA), peroxisomal (ACACT7p_no_1_fwd)
   CoA + 3-Oxohexadecanoyl-CoA → Acetyl-CoA + Tetradecanoyl-CoA  (peroxisome)
   Genes: PAS_chr2-2_0267

9570. peroxisomal acyl-CoA thioesterase (PTE7x_no_1_fwd)
   H2O + Tetradecanoyl-CoA → CoA + H+ + tetradecanoate  (peroxisome)
   Genes: PAS_chr2-1_0545

9571. fatty-acid--CoA ligase (tetradecanoate), peroxisomal (FACOAL140p_no_1_fwd)
   CoA + ATP + tetradecanoate → Diphosphate + AMP + Tetradecanoyl-CoA  (peroxisome)
   Genes: PAS_chr4_0352

9572. acyl-CpA oxidase (tetradecanoyl-CoA), peroxisomal (ACOAO6p_no_1_fwd)
   Oxygen + Tetradecanoyl-CoA → H2O2 + trans-Tetradec-2-enoyl-CoA  (peroxisome)
   Genes: PAS_chr1-4_0538

9573. 3-hydroxyacyl-CoA dehydratase (3-hydroxytetradecanoyl-CoA), peroxisomal (ECOAH6p_no_1_rvs)
   H2O + trans-Tetradec-2-enoyl-CoA → (S)-3-Hydroxytetradecanoyl-CoA  (peroxisome)
   Genes: PAS_chr2-1_0776

9574. 3-hydroxyacyl-CoA dehydratase (3-hydroxytetradecanoyl-CoA), peroxisomal (ECOAH6p_no_1_fwd)
   (S)-3-Hydroxytetradecanoyl-CoA → H2O + trans-Tetradec-2-enoyl-CoA  (peroxisome)
   Genes: PAS_chr2-1_0776

9575. 3-hydroxyacyl-CoA dehydratase (3-hydroxytetradecanoyl-CoA), peroxisomal (ECOAH6p_no_2_rvs)
   H2O + trans-Tetradec-2-enoyl-CoA → (S)-3-Hydroxytetradecanoyl-CoA  (peroxisome)
   Genes: PAS_chr4_0338

9576. 3-hydroxyacyl-CoA dehydratase (3-hydroxytetradecanoyl-CoA), peroxisomal (ECOAH6p_no_2_fwd)
   (S)-3-Hydroxytetradecanoyl-CoA → H2O + trans-Tetradec-2-enoyl-CoA  (peroxisome)
   Genes: PAS_chr4_0338

9577. 3-Hydroxyacyl-CoA dehydrogenase (3-oxotetradecanoyl-CoA), peroxisomal (HACD6p_no_1_rvs)
   NAD+ + (S)-3-Hydroxytetradecanoyl-CoA → H+ + NADH + 3-Oxotetradecanoyl-CoA  (peroxisome)
   Genes: PAS_chr4_0368

9578. acetyl-CoA C-acetyltransferase (dodecanoyl), peroxisomal (ACACT6p_no_1_fwd)
   CoA + 3-Oxotetradecanoyl-CoA → Acetyl-CoA + Dodecanoyl-CoA  (peroxisome)
   Genes: PAS_chr2-2_0267

9579. peroxisomal acyl-CoA thioesterase (PTE11x_no_1_fwd)
   H2O + Dodecanoyl-CoA → CoA + H+ + Dodecanoate  (peroxisome)
   Genes: PAS_chr2-1_0545

9580. fatty-acid--CoA ligase (dodecanoate), peroxisomal (FACOAL120p_no_1_fwd)
   CoA + ATP + Dodecanoate → Diphosphate + AMP + Dodecanoyl-CoA  (peroxisome)
   Genes: PAS_chr4_0352

9581. acyl-CoA oxidase (dodecanoyl-CoA), peroxisomal (ACOAO5p_no_1_fwd)
   Oxygen + Dodecanoyl-CoA → H2O2 + trans-Dodec-2-enoyl-CoA  (peroxisome)
   Genes: PAS_chr1-4_0538

9582. 3-hydroxyacyl-CoA dehydratase (3-hydroxydodecanoyl-CoA), peroxisomal (ECOAH5p_no_1_rvs)
   H2O + trans-Dodec-2-enoyl-CoA → (S)-3-Hydroxydodecanoyl-CoA  (peroxisome)
   Genes: PAS_chr2-1_0776

9583. 3-hydroxyacyl-CoA dehydratase (3-hydroxydodecanoyl-CoA), peroxisomal (ECOAH5p_no_1_fwd)
   (S)-3-Hydroxydodecanoyl-CoA → H2O + trans-Dodec-2-enoyl-CoA  (peroxisome)
   Genes: PAS_chr2-1_0776

9584. 3-hydroxyacyl-CoA dehydratase (3-hydroxydodecanoyl-CoA), peroxisomal (ECOAH5p_no_2_rvs)
   H2O + trans-Dodec-2-enoyl-CoA → (S)-3-Hydroxydodecanoyl-CoA  (peroxisome)
   Genes: PAS_chr4_0338

9585. 3-hydroxyacyl-CoA dehydratase (3-hydroxydodecanoyl-CoA), peroxisomal (ECOAH5p_no_2_fwd)
   (S)-3-Hydroxydodecanoyl-CoA → H2O + trans-Dodec-2-enoyl-CoA  (peroxisome)
   Genes: PAS_chr4_0338

9586. 3-hydroxyacyl-CoA dehydrogenase (3-oxodecanoyl-CoA), peroxisomal (HACD5p_no_1_rvs)
   NAD+ + (S)-3-Hydroxydodecanoyl-CoA → H+ + NADH + 3-Oxododecanoyl-CoA  (peroxisome)
   Genes: PAS_chr4_0368

9587. acetyl-CoA C-acyltransferase (decanoyl-CoA), peroxisomal (ACACT5p_no_1_fwd)
   CoA + 3-Oxododecanoyl-CoA → Acetyl-CoA + Decanoyl-CoA  (peroxisome)
   Genes: PAS_chr2-2_0267

9588. peroxisomal acyl-CoA thioesterase (PTE10x_no_1_fwd)
   H2O + Decanoyl-CoA → CoA + H+ + Decanoate  (peroxisome)
   Genes: PAS_chr2-1_0545

9589. fatty-acid--CoA ligase (decanoate), peroxisomal (FACOAL100p_no_1_fwd)
   CoA + ATP + Decanoate → Diphosphate + AMP + Decanoyl-CoA  (peroxisome)
   Genes: PAS_chr4_0352

9590. acyl-CoA oxidase (decanoyl-CoA), peroxisomal (ACOAO4p_no_1_fwd)
   Oxygen + Decanoyl-CoA → H2O2 + trans-Dec-2-enoyl-CoA  (peroxisome)
   Genes: PAS_chr1-4_0538

9591. 3-hydroxyacyl-CoA dehydratase (3-hydroxydecanoyl-CoA), peroxisomal (ECOAH4p_no_1_rvs)
   H2O + trans-Dec-2-enoyl-CoA → (S)-3-Hydroxydecanoyl-CoA  (peroxisome)
   Genes: PAS_chr2-1_0776

9592. 3-hydroxyacyl-CoA dehydratase (3-hydroxydecanoyl-CoA), peroxisomal (ECOAH4p_no_1_fwd)
   (S)-3-Hydroxydecanoyl-CoA → H2O + trans-Dec-2-enoyl-CoA  (peroxisome)
   Genes: PAS_chr2-1_0776

9593. 3-hydroxyacyl-CoA dehydratase (3-hydroxydecanoyl-CoA), peroxisomal (ECOAH4p_no_2_rvs)
   H2O + trans-Dec-2-enoyl-CoA → (S)-3-Hydroxydecanoyl-CoA  (peroxisome)
   Genes: PAS_chr4_0338

9594. 3-hydroxyacyl-CoA dehydratase (3-hydroxydecanoyl-CoA), peroxisomal (ECOAH4p_no_2_fwd)
   (S)-3-Hydroxydecanoyl-CoA → H2O + trans-Dec-2-enoyl-CoA  (peroxisome)
   Genes: PAS_chr4_0338

9595. 3-hydroxyacyl-CoA dehydrogenase (3-oxodecanoyl-CoA), peroxisomal (HACD4p_no_1_rvs)
   NAD+ + (S)-3-Hydroxydecanoyl-CoA → H+ + NADH + 3-Oxodecanoyl-CoA  (peroxisome)
   Genes: PAS_chr4_0368

9596. acetyl-CoA C-acetyltransferase (octanoyl-CoA), peroxisomal (ACACT4p_no_1_fwd)
   CoA + 3-Oxodecanoyl-CoA → Acetyl-CoA + Octanoyl-CoA  (peroxisome)
   Genes: PAS_chr2-2_0267

9597. peroxisomal acyl-CoA thioesterase (PTE9x_no_1_fwd)
   H2O + Octanoyl-CoA → CoA + H+ + octanoate  (peroxisome)
   Genes: PAS_chr2-1_0545

9598. fatty-acid--CoA ligase (octanoate), peroxisomal (FACOAL80p_no_1_fwd)
   CoA + ATP + octanoate → Diphosphate + AMP + Octanoyl-CoA  (peroxisome)
   Genes: PAS_chr4_0352

9599. Octanoyl-CoA:oxygen 2-oxidoreductase (ACOAO08p_no_1_fwd)
   Oxygen + Octanoyl-CoA → H2O2 + trans-Oct-2-enoyl-CoA  (peroxisome)
   Genes: PAS_chr1-4_0538

9600. 3-hydroxyacyl-CoA dehydratase (3-hydroxyoctanoyl-CoA) (ECOAH3x_no_1_fwd)
   H2O + trans-Oct-2-enoyl-CoA → (S)-Hydroxyoctanoyl-CoA  (peroxisome)
   Genes: PAS_chr2-1_0776

9601. 3-hydroxyacyl-CoA dehydrogenase (3-oxooctanoyl-CoA) (HACD3x_no_1_fwd)
   NAD+ + (S)-Hydroxyoctanoyl-CoA → H+ + NADH + 3-Oxooctanoyl-CoA  (peroxisome)
   Genes: PAS_chr4_0368

9602. acetyl-CoA C-acyltransferase (hexanoyl-CoA) (r) (ACACT3rx_no_1_fwd)
   CoA + 3-Oxooctanoyl-CoA → Acetyl-CoA + Hexanoyl-CoA  (peroxisome)
   Genes: PAS_chr2-1_0776

9603. Hexanoyl-CoA:(acceptor) 2,3-oxidoreductase (ACOAO06p_no_1_fwd)
   Oxygen + Hexanoyl-CoA → H2O2 + trans-Hex-2-enoyl-CoA  (peroxisome)
   Genes: PAS_chr1-4_0538

9604. 3-hydroxyacyl-CoA dehydratase (3-hydroxyhexanoyl-CoA) (ECOAH2p_no_1_fwd)
   H2O + trans-Hex-2-enoyl-CoA → (S)-Hydroxyhexanoyl-CoA  (peroxisome)
   Genes: PAS_chr2-1_0776

9605. 3-hydroxyacyl-CoA dehydrogenase (3-oxohexanoyl-CoA) (HACD2x_no_1_fwd)
   NAD+ + (S)-Hydroxyhexanoyl-CoA → H+ + NADH + 3-Oxohexanoyl-CoA  (peroxisome)
   Genes: PAS_chr4_0368

9606. acetyl-CoA C-acyltransferase (butanoyl-CoA) (r) (ACACT2rx_no_1_fwd)
   CoA + 3-Oxohexanoyl-CoA → Acetyl-CoA + Butanoyl-CoA  (peroxisome)
   Genes: PAS_chr2-2_0267

9607. Butanoyl-CoA:oxygen 2-oxidoreductase (ACOAO04p_no_1_fwd)
   Oxygen + Butanoyl-CoA → H2O2 + Crotonoyl-CoA  (peroxisome)
   Genes: PAS_chr1-4_0538

9608. 3-hydroxyacyl-CoA dehydratase (3-hydroxybutanoyl-CoA) (perioxisome) (ECOAH1x_no_1_fwd)
   H2O + Crotonoyl-CoA → (S)-3-Hydroxybutanoyl-CoA  (peroxisome)
   Genes: PAS_chr2-1_0776

9609. 3-hydroxyacyl-CoA dehydrogenase (acetoacetyl-CoA) (peroxisome) (HACD1x_no_1_fwd)
   NAD+ + (S)-3-Hydroxybutanoyl-CoA → Acetoacetyl-CoA + H+ + NADH  (peroxisome)
   Genes: PAS_chr4_0368

9610. 3-hydroxyacyl-CoA dehydrogenase (acetoacetyl-CoA) (peroxisome) (HACD1x_no_2_fwd)
   NAD+ + (S)-3-Hydroxybutanoyl-CoA → Acetoacetyl-CoA + H+ + NADH  (peroxisome)
   Genes: PAS_chr4_0988

9611. 3-hydroxyacyl-CoA dehydratase (3-hydroxybutanoyl-CoA) (perioxisome) (ECOAH1x_no_2_fwd)
   H2O + Crotonoyl-CoA → (S)-3-Hydroxybutanoyl-CoA  (peroxisome)
   Genes: PAS_chr4_0338

9612. 3-hydroxyacyl-CoA dehydrogenase (3-oxohexanoyl-CoA) (HACD2x_no_2_fwd)
   NAD+ + (S)-Hydroxyhexanoyl-CoA → H+ + NADH + 3-Oxohexanoyl-CoA  (peroxisome)
   Genes: PAS_chr4_0988

9613. 3-hydroxyacyl-CoA dehydratase (3-hydroxyhexanoyl-CoA) (ECOAH2p_no_2_fwd)
   H2O + trans-Hex-2-enoyl-CoA → (S)-Hydroxyhexanoyl-CoA  (peroxisome)
   Genes: PAS_chr4_0338

9614. acetyl-CoA C-acyltransferase (hexanoyl-CoA) (r) (ACACT3rx_no_2_fwd)
   CoA + 3-Oxooctanoyl-CoA → Acetyl-CoA + Hexanoyl-CoA  (peroxisome)
   Genes: PAS_chr1-3_0016

9615. 3-hydroxyacyl-CoA dehydrogenase (3-oxooctanoyl-CoA) (HACD3x_no_2_fwd)
   NAD+ + (S)-Hydroxyoctanoyl-CoA → H+ + NADH + 3-Oxooctanoyl-CoA  (peroxisome)
   Genes: PAS_chr4_0988

9616. 3-hydroxyacyl-CoA dehydratase (3-hydroxyoctanoyl-CoA) (ECOAH3x_no_2_fwd)
   H2O + trans-Oct-2-enoyl-CoA → (S)-Hydroxyoctanoyl-CoA  (peroxisome)
   Genes: PAS_chr4_0338

9617. acetyl-CoA C-acetyltransferase (octanoyl-CoA), peroxisomal (ACACT4p_no_2_fwd)
   CoA + 3-Oxodecanoyl-CoA → Acetyl-CoA + Octanoyl-CoA  (peroxisome)
   Genes: PAS_chr2-1_0776

9618. acetyl-CoA C-acetyltransferase (octanoyl-CoA), peroxisomal (ACACT4p_no_3_fwd)
   CoA + 3-Oxodecanoyl-CoA → Acetyl-CoA + Octanoyl-CoA  (peroxisome)
   Genes: PAS_chr1-3_0016

9619. 3-hydroxyacyl-CoA dehydrogenase (3-oxodecanoyl-CoA), peroxisomal (HACD4p_no_1_fwd)
   H+ + NADH + 3-Oxodecanoyl-CoA → NAD+ + (S)-3-Hydroxydecanoyl-CoA  (peroxisome)
   Genes: PAS_chr4_0368

9620. 3-hydroxyacyl-CoA dehydrogenase (3-oxodecanoyl-CoA), peroxisomal (HACD4p_no_2_rvs)
   NAD+ + (S)-3-Hydroxydecanoyl-CoA → H+ + NADH + 3-Oxodecanoyl-CoA  (peroxisome)
   Genes: PAS_chr4_0988

9621. 3-hydroxyacyl-CoA dehydrogenase (3-oxodecanoyl-CoA), peroxisomal (HACD4p_no_2_fwd)
   H+ + NADH + 3-Oxodecanoyl-CoA → NAD+ + (S)-3-Hydroxydecanoyl-CoA  (peroxisome)
   Genes: PAS_chr4_0988

9622. 3-hydroxyacyl-CoA dehydrogenase (3-oxodecanoyl-CoA), peroxisomal (HACD4p_no_3_rvs)
   NAD+ + (S)-3-Hydroxydecanoyl-CoA → H+ + NADH + 3-Oxodecanoyl-CoA  (peroxisome)
   Genes: PAS_chr2-1_0776

9623. 3-hydroxyacyl-CoA dehydrogenase (3-oxodecanoyl-CoA), peroxisomal (HACD4p_no_3_fwd)
   H+ + NADH + 3-Oxodecanoyl-CoA → NAD+ + (S)-3-Hydroxydecanoyl-CoA  (peroxisome)
   Genes: PAS_chr2-1_0776

9624. acetyl-CoA C-acyltransferase (decanoyl-CoA), peroxisomal (ACACT5p_no_2_fwd)
   CoA + 3-Oxododecanoyl-CoA → Acetyl-CoA + Decanoyl-CoA  (peroxisome)
   Genes: PAS_chr2-1_0776

9625. acetyl-CoA C-acyltransferase (decanoyl-CoA), peroxisomal (ACACT5p_no_3_fwd)
   CoA + 3-Oxododecanoyl-CoA → Acetyl-CoA + Decanoyl-CoA  (peroxisome)
   Genes: PAS_chr1-3_0016

9626. 3-hydroxyacyl-CoA dehydrogenase (3-oxodecanoyl-CoA), peroxisomal (HACD5p_no_1_fwd)
   H+ + NADH + 3-Oxododecanoyl-CoA → NAD+ + (S)-3-Hydroxydodecanoyl-CoA  (peroxisome)
   Genes: PAS_chr4_0368

9627. 3-hydroxyacyl-CoA dehydrogenase (3-oxodecanoyl-CoA), peroxisomal (HACD5p_no_2_rvs)
   NAD+ + (S)-3-Hydroxydodecanoyl-CoA → H+ + NADH + 3-Oxododecanoyl-CoA  (peroxisome)
   Genes: PAS_chr4_0988

9628. 3-hydroxyacyl-CoA dehydrogenase (3-oxodecanoyl-CoA), peroxisomal (HACD5p_no_2_fwd)
   H+ + NADH + 3-Oxododecanoyl-CoA → NAD+ + (S)-3-Hydroxydodecanoyl-CoA  (peroxisome)
   Genes: PAS_chr4_0988

9629. 3-hydroxyacyl-CoA dehydrogenase (3-oxodecanoyl-CoA), peroxisomal (HACD5p_no_3_rvs)
   NAD+ + (S)-3-Hydroxydodecanoyl-CoA → H+ + NADH + 3-Oxododecanoyl-CoA  (peroxisome)
   Genes: PAS_chr2-1_0776

9630. 3-hydroxyacyl-CoA dehydrogenase (3-oxodecanoyl-CoA), peroxisomal (HACD5p_no_3_fwd)
   H+ + NADH + 3-Oxododecanoyl-CoA → NAD+ + (S)-3-Hydroxydodecanoyl-CoA  (peroxisome)
   Genes: PAS_chr2-1_0776

9631. acetyl-CoA C-acetyltransferase (dodecanoyl), peroxisomal (ACACT6p_no_2_fwd)
   CoA + 3-Oxotetradecanoyl-CoA → Acetyl-CoA + Dodecanoyl-CoA  (peroxisome)
   Genes: PAS_chr2-1_0776

9632. acetyl-CoA C-acetyltransferase (dodecanoyl), peroxisomal (ACACT6p_no_3_fwd)
   CoA + 3-Oxotetradecanoyl-CoA → Acetyl-CoA + Dodecanoyl-CoA  (peroxisome)
   Genes: PAS_chr1-3_0016

9633. 3-Hydroxyacyl-CoA dehydrogenase (3-oxotetradecanoyl-CoA), peroxisomal (HACD6p_no_1_fwd)
   H+ + NADH + 3-Oxotetradecanoyl-CoA → NAD+ + (S)-3-Hydroxytetradecanoyl-CoA  (peroxisome)
   Genes: PAS_chr4_0368

9634. 3-Hydroxyacyl-CoA dehydrogenase (3-oxotetradecanoyl-CoA), peroxisomal (HACD6p_no_2_rvs)
   NAD+ + (S)-3-Hydroxytetradecanoyl-CoA → H+ + NADH + 3-Oxotetradecanoyl-CoA  (peroxisome)
   Genes: PAS_chr4_0988

9635. 3-Hydroxyacyl-CoA dehydrogenase (3-oxotetradecanoyl-CoA), peroxisomal (HACD6p_no_2_fwd)
   H+ + NADH + 3-Oxotetradecanoyl-CoA → NAD+ + (S)-3-Hydroxytetradecanoyl-CoA  (peroxisome)
   Genes: PAS_chr4_0988

9636. 3-Hydroxyacyl-CoA dehydrogenase (3-oxotetradecanoyl-CoA), peroxisomal (HACD6p_no_3_rvs)
   NAD+ + (S)-3-Hydroxytetradecanoyl-CoA → H+ + NADH + 3-Oxotetradecanoyl-CoA  (peroxisome)
   Genes: PAS_chr2-1_0776

9637. 3-Hydroxyacyl-CoA dehydrogenase (3-oxotetradecanoyl-CoA), peroxisomal (HACD6p_no_3_fwd)
   H+ + NADH + 3-Oxotetradecanoyl-CoA → NAD+ + (S)-3-Hydroxytetradecanoyl-CoA  (peroxisome)
   Genes: PAS_chr2-1_0776

9638. acetyl-CoA acyltransferase (tetradecanoyl-CoA), peroxisomal (ACACT7p_no_2_fwd)
   CoA + 3-Oxohexadecanoyl-CoA → Acetyl-CoA + Tetradecanoyl-CoA  (peroxisome)
   Genes: PAS_chr2-1_0776

9639. acetyl-CoA acyltransferase (tetradecanoyl-CoA), peroxisomal (ACACT7p_no_3_fwd)
   CoA + 3-Oxohexadecanoyl-CoA → Acetyl-CoA + Tetradecanoyl-CoA  (peroxisome)
   Genes: PAS_chr1-3_0016

9640. 3-hydroxyacyl-CoA dehydrogenase (3-oxohexadecanoyl-CoA), peroxisomal (HACD7p_no_1_fwd)
   H+ + NADH + 3-Oxohexadecanoyl-CoA → NAD+ + (S)-3-Hydroxyhexadecanoyl-CoA  (peroxisome)
   Genes: PAS_chr4_0368

9641. 3-hydroxyacyl-CoA dehydrogenase (3-oxohexadecanoyl-CoA), peroxisomal (HACD7p_no_2_rvs)
   NAD+ + (S)-3-Hydroxyhexadecanoyl-CoA → H+ + NADH + 3-Oxohexadecanoyl-CoA  (peroxisome)
   Genes: PAS_chr4_0988

9642. 3-hydroxyacyl-CoA dehydrogenase (3-oxohexadecanoyl-CoA), peroxisomal (HACD7p_no_2_fwd)
   H+ + NADH + 3-Oxohexadecanoyl-CoA → NAD+ + (S)-3-Hydroxyhexadecanoyl-CoA  (peroxisome)
   Genes: PAS_chr4_0988

9643. 3-hydroxyacyl-CoA dehydrogenase (3-oxohexadecanoyl-CoA), peroxisomal (HACD7p_no_3_rvs)
   NAD+ + (S)-3-Hydroxyhexadecanoyl-CoA → H+ + NADH + 3-Oxohexadecanoyl-CoA  (peroxisome)
   Genes: PAS_chr2-1_0776

9644. 3-hydroxyacyl-CoA dehydrogenase (3-oxohexadecanoyl-CoA), peroxisomal (HACD7p_no_3_fwd)
   H+ + NADH + 3-Oxohexadecanoyl-CoA → NAD+ + (S)-3-Hydroxyhexadecanoyl-CoA  (peroxisome)
   Genes: PAS_chr2-1_0776

9645. acetyl-CoA acyltransferase (hexadecanoyl-CoA), peroxisomal (ACACT8p_no_2_fwd)
   CoA + 3-Oxooctadecanoyl-CoA → Acetyl-CoA + Palmitoyl-CoA  (peroxisome)
   Genes: PAS_chr2-1_0776

9646. acetyl-CoA acyltransferase (hexadecanoyl-CoA), peroxisomal (ACACT8p_no_3_fwd)
   CoA + 3-Oxooctadecanoyl-CoA → Acetyl-CoA + Palmitoyl-CoA  (peroxisome)
   Genes: PAS_chr1-3_0016

9647. 3-hydroxyacyl-CoA dehydrogenase (3-oxooctadecanoyl-CoA), peroxisomal (HACD8p_no_1_fwd)
   H+ + NADH + 3-Oxooctadecanoyl-CoA → NAD+ + (S)-3-Hydroxyoctadecanoyl-CoA  (peroxisome)
   Genes: PAS_chr4_0368

9648. 3-hydroxyacyl-CoA dehydrogenase (3-oxooctadecanoyl-CoA), peroxisomal (HACD8p_no_2_rvs)
   NAD+ + (S)-3-Hydroxyoctadecanoyl-CoA → H+ + NADH + 3-Oxooctadecanoyl-CoA  (peroxisome)
   Genes: PAS_chr4_0988

9649. 3-hydroxyacyl-CoA dehydrogenase (3-oxooctadecanoyl-CoA), peroxisomal (HACD8p_no_2_fwd)
   H+ + NADH + 3-Oxooctadecanoyl-CoA → NAD+ + (S)-3-Hydroxyoctadecanoyl-CoA  (peroxisome)
   Genes: PAS_chr4_0988

9650. 3-hydroxyacyl-CoA dehydrogenase (3-oxooctadecanoyl-CoA), peroxisomal (HACD8p_no_3_rvs)
   NAD+ + (S)-3-Hydroxyoctadecanoyl-CoA → H+ + NADH + 3-Oxooctadecanoyl-CoA  (peroxisome)
   Genes: PAS_chr2-1_0776

9651. 3-hydroxyacyl-CoA dehydrogenase (3-oxooctadecanoyl-CoA), peroxisomal (HACD8p_no_3_fwd)
   H+ + NADH + 3-Oxooctadecanoyl-CoA → NAD+ + (S)-3-Hydroxyoctadecanoyl-CoA  (peroxisome)
   Genes: PAS_chr2-1_0776

9652. fatty-acid--CoA ligase (octadecenoate) (FACOAL181p_no_1_fwd)
   CoA + ATP + octadecenoate → Diphosphate + AMP + Octadecenoyl-CoA  (peroxisome)
   Genes: PAS_chr4_0352

9653. peroxisomal acyl-CoA thioesterase (C18:1) (PTE181x_no_1_fwd)
   H2O + Octadecenoyl-CoA → CoA + H+ + octadecenoate  (peroxisome)
   Genes: PAS_chr2-1_0545

9654. fatty-acid--CoA ligase (octadecenoate) (FACOAL181p_no_2_fwd)
   CoA + ATP + octadecenoate → Diphosphate + AMP + Octadecenoyl-CoA  (peroxisome)
   Genes: PAS_chr2-1_0545

9655. Fatty acid oxidation (FAO181p_even_no_1_fwd)
   8 Oxygen + 8 H2O + 8 CoA + 8 NAD+ + NADPH + Octadecenoyl-CoA → 8 H2O2 + 9 Acetyl-CoA + 7 H+ + 8 NADH + NADP  (peroxisome)
   Genes: PAS_chr1-4_0538

9656. Fatty acid oxidation (FAO181p_even_no_2_fwd)
   8 Oxygen + 8 H2O + 8 CoA + 8 NAD+ + NADPH + Octadecenoyl-CoA → 8 H2O2 + 9 Acetyl-CoA + 7 H+ + 8 NADH + NADP  (peroxisome)
   Genes: PAS_chr1-4_0663

9657. Fatty acid oxidation (FAO181p_even_no_3_fwd)
   8 Oxygen + 8 H2O + 8 CoA + 8 NAD+ + NADPH + Octadecenoyl-CoA → 8 H2O2 + 9 Acetyl-CoA + 7 H+ + 8 NADH + NADP  (peroxisome)
   Genes: PAS_chr3_0975

9658. Fatty acid oxidation (FAO181p_even_no_4_fwd)
   8 Oxygen + 8 H2O + 8 CoA + 8 NAD+ + NADPH + Octadecenoyl-CoA → 8 H2O2 + 9 Acetyl-CoA + 7 H+ + 8 NADH + NADP  (peroxisome)
   Genes: PAS_chr2-2_0267

9659. Fatty acid oxidation (FAO181p_even_no_5_fwd)
   8 Oxygen + 8 H2O + 8 CoA + 8 NAD+ + NADPH + Octadecenoyl-CoA → 8 H2O2 + 9 Acetyl-CoA + 7 H+ + 8 NADH + NADP  (peroxisome)
   Genes: PAS_chr2-1_0776

9660. Fatty acid oxidation (FAO181p_odd_no_1_fwd)
   7 Oxygen + 8 H2O + 8 CoA + 8 NAD+ + Octadecenoyl-CoA → 7 H2O2 + 9 Acetyl-CoA + 8 H+ + 8 NADH  (peroxisome)
   Genes: PAS_chr1-4_0538

9661. Fatty acid oxidation (FAO181p_odd_no_2_fwd)
   7 Oxygen + 8 H2O + 8 CoA + 8 NAD+ + Octadecenoyl-CoA → 7 H2O2 + 9 Acetyl-CoA + 8 H+ + 8 NADH  (peroxisome)
   Genes: PAS_chr1-4_0663

9662. Fatty acid oxidation (FAO181p_odd_no_3_fwd)
   7 Oxygen + 8 H2O + 8 CoA + 8 NAD+ + Octadecenoyl-CoA → 7 H2O2 + 9 Acetyl-CoA + 8 H+ + 8 NADH  (peroxisome)
   Genes: PAS_chr2-2_0267

9663. Fatty acid oxidation (FAO181p_odd_no_4_fwd)
   7 Oxygen + 8 H2O + 8 CoA + 8 NAD+ + Octadecenoyl-CoA → 7 H2O2 + 9 Acetyl-CoA + 8 H+ + 8 NADH  (peroxisome)
   Genes: PAS_chr2-1_0776

9664. fatty-acid--CoA ligase (octadecynoate) (FACOAL182p_no_1_fwd)
   CoA + ATP + octadecadienoate → Diphosphate + AMP + Octadecynoyl-CoA  (peroxisome)
   Genes: PAS_chr4_0352

9665. peroxisomal acyl-CoA thioesterase (C18:2) (PTE182x_no_1_fwd)
   H2O + Octadecynoyl-CoA → CoA + H+ + octadecadienoate  (peroxisome)
   Genes: PAS_chr2-1_0545

9666. fatty-acid--CoA ligase (octadecynoate) (FACOAL182p_no_2_fwd)
   CoA + ATP + octadecadienoate → Diphosphate + AMP + Octadecynoyl-CoA  (peroxisome)
   Genes: PAS_chr2-1_0545

9667. Fatty acid oxidation (FAO182p_even_even_no_1_fwd)
   8 Oxygen + 8 H2O + 8 CoA + 8 NAD+ + Octadecynoyl-CoA + 2 NADPH → 8 H2O2 + 9 Acetyl-CoA + 6 H+ + 8 NADH + 2 NADP  (peroxisome)
   Genes: PAS_chr1-4_0538

9668. Fatty acid oxidation (FAO182p_even_even_no_2_fwd)
   8 Oxygen + 8 H2O + 8 CoA + 8 NAD+ + Octadecynoyl-CoA + 2 NADPH → 8 H2O2 + 9 Acetyl-CoA + 6 H+ + 8 NADH + 2 NADP  (peroxisome)
   Genes: PAS_chr1-4_0663

9669. Fatty acid oxidation (FAO182p_even_even_no_3_fwd)
   8 Oxygen + 8 H2O + 8 CoA + 8 NAD+ + Octadecynoyl-CoA + 2 NADPH → 8 H2O2 + 9 Acetyl-CoA + 6 H+ + 8 NADH + 2 NADP  (peroxisome)
   Genes: PAS_chr3_0975

9670. Fatty acid oxidation (FAO182p_even_even_no_4_fwd)
   8 Oxygen + 8 H2O + 8 CoA + 8 NAD+ + Octadecynoyl-CoA + 2 NADPH → 8 H2O2 + 9 Acetyl-CoA + 6 H+ + 8 NADH + 2 NADP  (peroxisome)
   Genes: PAS_chr2-2_0267

9671. Fatty acid oxidation (FAO182p_even_even_no_5_fwd)
   8 Oxygen + 8 H2O + 8 CoA + 8 NAD+ + Octadecynoyl-CoA + 2 NADPH → 8 H2O2 + 9 Acetyl-CoA + 6 H+ + 8 NADH + 2 NADP  (peroxisome)
   Genes: PAS_chr2-1_0776

9672. Fatty acid oxidation (FAO182p_even_odd_no_1_fwd)
   7 Oxygen + 8 H2O + 8 CoA + 8 NAD+ + Octadecynoyl-CoA + NADPH → 7 H2O2 + 9 Acetyl-CoA + 7 H+ + 8 NADH + NADP  (peroxisome)
   Genes: PAS_chr1-4_0538

9673. Fatty acid oxidation (FAO182p_even_odd_no_2_fwd)
   7 Oxygen + 8 H2O + 8 CoA + 8 NAD+ + Octadecynoyl-CoA + NADPH → 7 H2O2 + 9 Acetyl-CoA + 7 H+ + 8 NADH + NADP  (peroxisome)
   Genes: PAS_chr1-4_0663

9674. Fatty acid oxidation (FAO182p_even_odd_no_3_fwd)
   7 Oxygen + 8 H2O + 8 CoA + 8 NAD+ + Octadecynoyl-CoA + NADPH → 7 H2O2 + 9 Acetyl-CoA + 7 H+ + 8 NADH + NADP  (peroxisome)
   Genes: PAS_chr3_0975

9675. Fatty acid oxidation (FAO182p_even_odd_no_4_fwd)
   7 Oxygen + 8 H2O + 8 CoA + 8 NAD+ + Octadecynoyl-CoA + NADPH → 7 H2O2 + 9 Acetyl-CoA + 7 H+ + 8 NADH + NADP  (peroxisome)
   Genes: PAS_chr2-2_0267

9676. Fatty acid oxidation (FAO182p_even_odd_no_5_fwd)
   7 Oxygen + 8 H2O + 8 CoA + 8 NAD+ + Octadecynoyl-CoA + NADPH → 7 H2O2 + 9 Acetyl-CoA + 7 H+ + 8 NADH + NADP  (peroxisome)
   Genes: PAS_chr2-1_0776

9677. Fatty acid oxidation (FAO182p_odd_odd_no_1_fwd)
   6 Oxygen + 8 H2O + 8 CoA + 8 NAD+ + Octadecynoyl-CoA → 6 H2O2 + 9 Acetyl-CoA + 8 H+ + 8 NADH  (peroxisome)
   Genes: PAS_chr1-4_0538

9678. Fatty acid oxidation (FAO182p_odd_odd_no_2_fwd)
   6 Oxygen + 8 H2O + 8 CoA + 8 NAD+ + Octadecynoyl-CoA → 6 H2O2 + 9 Acetyl-CoA + 8 H+ + 8 NADH  (peroxisome)
   Genes: PAS_chr1-4_0663

9679. Fatty acid oxidation (FAO182p_odd_odd_no_3_fwd)
   6 Oxygen + 8 H2O + 8 CoA + 8 NAD+ + Octadecynoyl-CoA → 6 H2O2 + 9 Acetyl-CoA + 8 H+ + 8 NADH  (peroxisome)
   Genes: PAS_chr2-2_0267

9680. Fatty acid oxidation (FAO182p_odd_odd_no_4_fwd)
   6 Oxygen + 8 H2O + 8 CoA + 8 NAD+ + Octadecynoyl-CoA → 6 H2O2 + 9 Acetyl-CoA + 8 H+ + 8 NADH  (peroxisome)
   Genes: PAS_chr2-1_0776

9681. fatty-acid--CoA ligase (octadecatrienoate) (FACOAL183p_no_1_fwd)
   CoA + ATP + (9Z,12Z,15Z)-Octadecatrienoic acid → Diphosphate + AMP + (9Z,12Z,15Z)-Octadecatrienoyl-CoA  (peroxisome)
   Genes: PAS_chr4_0352

9682. peroxisomal acyl-CoA thioesterase (C18:3) (PTE183x_no_1_fwd)
   H2O + (9Z,12Z,15Z)-Octadecatrienoyl-CoA → CoA + H+ + (9Z,12Z,15Z)-Octadecatrienoic acid  (peroxisome)
   Genes: PAS_chr2-1_0545

9683. fatty-acid--CoA ligase (octadecatrienoate) (FACOAL183p_no_2_fwd)
   CoA + ATP + (9Z,12Z,15Z)-Octadecatrienoic acid → Diphosphate + AMP + (9Z,12Z,15Z)-Octadecatrienoyl-CoA  (peroxisome)
   Genes: PAS_chr2-1_0545

9684. peroxisomal acyl-CoA thioesterase (C14:1) (PTE141x_no_1_fwd)
   H2O + Tetradecenoyl-CoA → CoA + H+ + tetradecenoate  (peroxisome)
   Genes: PAS_chr2-1_0545

9685. fatty-acid--CoA ligase (tetradecenoate), peroxisomal (FACOAL141p_no_1_fwd)
   CoA + ATP + tetradecenoate → Diphosphate + AMP + Tetradecenoyl-CoA  (peroxisome)
   Genes: PAS_chr4_0352

9686. fatty acid oxidation (FAO141p_even_no_1_fwd)
   6 Oxygen + 6 H2O + 6 CoA + 6 NAD+ + NADPH + Tetradecenoyl-CoA → 6 H2O2 + 7 Acetyl-CoA + 5 H+ + 6 NADH + NADP  (peroxisome)
   Genes: PAS_chr1-4_0538

9687. fatty acid oxidation (FAO141p_even_no_2_fwd)
   6 Oxygen + 6 H2O + 6 CoA + 6 NAD+ + NADPH + Tetradecenoyl-CoA → 6 H2O2 + 7 Acetyl-CoA + 5 H+ + 6 NADH + NADP  (peroxisome)
   Genes: PAS_chr1-4_0663

9688. fatty acid oxidation (FAO141p_even_no_3_fwd)
   6 Oxygen + 6 H2O + 6 CoA + 6 NAD+ + NADPH + Tetradecenoyl-CoA → 6 H2O2 + 7 Acetyl-CoA + 5 H+ + 6 NADH + NADP  (peroxisome)
   Genes: PAS_chr3_0975

9689. fatty acid oxidation (FAO141p_even_no_4_fwd)
   6 Oxygen + 6 H2O + 6 CoA + 6 NAD+ + NADPH + Tetradecenoyl-CoA → 6 H2O2 + 7 Acetyl-CoA + 5 H+ + 6 NADH + NADP  (peroxisome)
   Genes: PAS_chr2-2_0267

9690. fatty acid oxidation (FAO141p_even_no_5_fwd)
   6 Oxygen + 6 H2O + 6 CoA + 6 NAD+ + NADPH + Tetradecenoyl-CoA → 6 H2O2 + 7 Acetyl-CoA + 5 H+ + 6 NADH + NADP  (peroxisome)
   Genes: PAS_chr2-1_0776

9691. Fatty acid oxidation (FAO141p_odd_no_1_fwd)
   5 Oxygen + 6 H2O + 6 CoA + 6 NAD+ + Tetradecenoyl-CoA → 5 H2O2 + 7 Acetyl-CoA + 6 H+ + 6 NADH  (peroxisome)
   Genes: PAS_chr1-4_0538

9692. Fatty acid oxidation (FAO141p_odd_no_2_fwd)
   5 Oxygen + 6 H2O + 6 CoA + 6 NAD+ + Tetradecenoyl-CoA → 5 H2O2 + 7 Acetyl-CoA + 6 H+ + 6 NADH  (peroxisome)
   Genes: PAS_chr1-4_0663

9693. Fatty acid oxidation (FAO141p_odd_no_3_fwd)
   5 Oxygen + 6 H2O + 6 CoA + 6 NAD+ + Tetradecenoyl-CoA → 5 H2O2 + 7 Acetyl-CoA + 6 H+ + 6 NADH  (peroxisome)
   Genes: PAS_chr2-2_0267

9694. Fatty acid oxidation (FAO141p_odd_no_4_fwd)
   5 Oxygen + 6 H2O + 6 CoA + 6 NAD+ + Tetradecenoyl-CoA → 5 H2O2 + 7 Acetyl-CoA + 6 H+ + 6 NADH  (peroxisome)
   Genes: PAS_chr2-1_0776

9695. peroxisomal acyl-CoA thioesterase (C16:1) (PTE161x_no_1_fwd)
   H2O + Hexadecenoyl-CoA → CoA + H+ + Hexadecenoate  (peroxisome)
   Genes: PAS_chr2-1_0545

9696. fatty-acid--CoA ligase (hexadecenoate), peroxisomal (FACOAL161p_no_1_fwd)
   CoA + ATP + Hexadecenoate → Diphosphate + AMP + Hexadecenoyl-CoA  (peroxisome)
   Genes: PAS_chr4_0352

9697. Fatty acid oxidation (FAO161p_even_no_1_fwd)
   7 Oxygen + 7 H2O + 7 CoA + 7 NAD+ + NADPH + Hexadecenoyl-CoA → 7 H2O2 + 8 Acetyl-CoA + 6 H+ + 7 NADH + NADP  (peroxisome)
   Genes: PAS_chr1-4_0538

9698. Fatty acid oxidation (FAO161p_even_no_2_fwd)
   7 Oxygen + 7 H2O + 7 CoA + 7 NAD+ + NADPH + Hexadecenoyl-CoA → 7 H2O2 + 8 Acetyl-CoA + 6 H+ + 7 NADH + NADP  (peroxisome)
   Genes: PAS_chr1-4_0663

9699. Fatty acid oxidation (FAO161p_even_no_3_fwd)
   7 Oxygen + 7 H2O + 7 CoA + 7 NAD+ + NADPH + Hexadecenoyl-CoA → 7 H2O2 + 8 Acetyl-CoA + 6 H+ + 7 NADH + NADP  (peroxisome)
   Genes: PAS_chr3_0975

9700. Fatty acid oxidation (FAO161p_even_no_4_fwd)
   7 Oxygen + 7 H2O + 7 CoA + 7 NAD+ + NADPH + Hexadecenoyl-CoA → 7 H2O2 + 8 Acetyl-CoA + 6 H+ + 7 NADH + NADP  (peroxisome)
   Genes: PAS_chr2-2_0267

9701. Fatty acid oxidation (FAO161p_even_no_5_fwd)
   7 Oxygen + 7 H2O + 7 CoA + 7 NAD+ + NADPH + Hexadecenoyl-CoA → 7 H2O2 + 8 Acetyl-CoA + 6 H+ + 7 NADH + NADP  (peroxisome)
   Genes: PAS_chr2-1_0776

9702. Fatty acid oxidation (FAO161p_odd_no_1_fwd)
   6 Oxygen + 7 H2O + 7 CoA + 7 NAD+ + Hexadecenoyl-CoA → 6 H2O2 + 8 Acetyl-CoA + 7 H+ + 7 NADH  (peroxisome)
   Genes: PAS_chr1-4_0538

9703. Fatty acid oxidation (FAO161p_odd_no_2_fwd)
   6 Oxygen + 7 H2O + 7 CoA + 7 NAD+ + Hexadecenoyl-CoA → 6 H2O2 + 8 Acetyl-CoA + 7 H+ + 7 NADH  (peroxisome)
   Genes: PAS_chr1-4_0663

9704. Fatty acid oxidation (FAO161p_odd_no_3_fwd)
   6 Oxygen + 7 H2O + 7 CoA + 7 NAD+ + Hexadecenoyl-CoA → 6 H2O2 + 8 Acetyl-CoA + 7 H+ + 7 NADH  (peroxisome)
   Genes: PAS_chr2-2_0267

9705. Fatty acid oxidation (FAO161p_odd_no_4_fwd)
   6 Oxygen + 7 H2O + 7 CoA + 7 NAD+ + Hexadecenoyl-CoA → 6 H2O2 + 8 Acetyl-CoA + 7 H+ + 7 NADH  (peroxisome)
   Genes: PAS_chr2-1_0776

9706. peroxisomal acyl-CoA thioesterase (c26:0) (PTE260x_no_1_fwd)
   H2O + Hexacosanoyl-CoA → CoA + H+ + hexacosanoate  (peroxisome)
   Genes: PAS_chr2-1_0545

9707. fatty-acid--CoA ligase (n-C26:0), peroxisomal (FACOAL260p_no_1_fwd)
   CoA + ATP + hexacosanoate → Diphosphate + AMP + Hexacosanoyl-CoA  (peroxisome)
   Genes: PAS_chr1-4_0080

9708. acyl-CoA oxidase (hexacanoyl-CoA), peroxisomal (ACOAO9p_no_1_fwd)
   Oxygen + Hexacosanoyl-CoA → H2O2 + trans-hexacosa-2-enoyl-CoA  (peroxisome)
   Genes: PAS_chr1-4_0538

9709. 3-hydroxyacyl-CoA dehydratase (3-hydroxyhexacosyl-CoA), peroxisomal (ECOAH11p_no_1_rvs)
   H2O + trans-hexacosa-2-enoyl-CoA → (S)-3-Hydroxyhexacosyl-CoA  (peroxisome)
   Genes: PAS_chr2-1_0776